857099.9 (emmamglass/PATHGENN): Vitamin B6 metabolism
Organism: Streptococcus mutans OMZ175
8 reactions and 6 genes.
The model file names no subsystems; reactions are grouped by the subsystem or pathway that their identifiers have in BiGG, VMH, KEGG or MetaCyc, so a group may be only a fragment of its pathway.
Gene identifiers with a prefix, such as smj:SMULJ23_1072, appear to be sequence matches in KEGG and can belong to other species.

1. 2.7.1.35 (Plastidal) (rxn38692_c), EC 2.7.1.-
   Pyridoxol + ATP <=> Pyridoxine phosphate + ADP + H+  (cytosol)
   Genes: smj:SMULJ23_1072 or smu:SMU_85

2. 2.7.1.35 (Plastidal) (rxn38694_c)
   PM + ATP <=> Pyridoxamine phosphate + ADP + H+  (cytosol)
   Genes: smj:SMULJ23_1072 or smu:SMU_85

3. O-Phospho-4-hydroxy-L-threonine phospho-lyase (adding water) (rxn03446_c), EC 4.2.3.1
   4-(Phosphonooxy)-threonine + H2O => 4-Hydroxy-L-threonine + Phosphate  (cytosol)
   Genes: smut:SMUGS5_00295

4. PYRIDOXINE-4-DEHYDROGENASE-RXN (rxn38275_c), EC 1.1.1.65
   NADP + Pyridoxol <=> NADPH + H+ + Pyridoxal  (cytosol)
   Genes: cyp:PCC8801_0019

5. Rxnbwi-11.D (rxn38691_c), EC 2.7.1.35
   Pyridoxal + ATP <=> Pyridoxal phosphate + ADP + H+  (cytosol)
   Genes: smj:SMULJ23_1072 or smu:SMU_85

6. O-Phospho-4-hydroxy-L-threonine:2-oxoglutarate aminotransferase (rxn03445_c), EC 2.6.1.52
   4-(Phosphonooxy)-threonine + 2-Oxoglutarate <=> 2-Oxo-3-hydroxy-4-phosphobutanoate + L-Glutamate  (cytosol)
   Genes: smu:SMU_1656

7. NAD-dependent threonine 4-phosphate dehydrogenase (rxn03951_c), EC 1.1.1.262
   NAD + 4-(Phosphonooxy)-threonine <=> 2-Amino-3-oxo-4-phosphonooxybutyrate + NADH + H+  (cytosol)
   Genes: rhj:HZY79_12550

8. rxn05116 (rxn05116_c)
   H+ + 2-Amino-3-oxo-4-phosphonooxybutyrate => 3-Amino-2-oxopropyl phosphate + CO2  (cytosol)
   Genes: rhj:HZY79_12550